# Mismatch repair - Lacticaseibacillus rhamnosus LOCK900
KEGG pathway lro03430
Organism: Lacticaseibacillus rhamnosus LOCK900 (Prokaryotes > Bacteria > Bacilli > Lacticaseibacillus)
Derived from the reference map by orthology, which does not show that the pathway is active here.
Class: Genetic Information Processing > Replication and repair

DNA mismatch repair (MMR) is a highly conserved biological pathway that plays a key role in maintaining genomic stability. MMR corrects DNA mismatches generated during DNA replication, thereby preventing mutations from becoming permanent in dividing cells. MMR also suppresses homologous recombination and was recently shown to play a role in DNA damage signaling. Defects in MMR are associated with genome-wide instability, predisposition to certain types of cancer including HNPCC, resistance to certain chemotherapeutic agents, and abnormalities in meiosis and sterility in mammalian systems. The Escherichia coli MMR pathway has been extensively studied and is well characterized. In E. coli, the mismatch-activated MutS-MutL-ATP complex licenses MutH to incise the nearest unmethylated GATC sequence. UvrD and an exonuclease generate a gap. This gap is filled by pol III and DNA ligase. The GATC sites are then methylated by Dam. Several human MMR proteins have been identified based on their homology to E. coli MMR proteins. These include human homologs of MutS and MutL. Although E. coli MutS and MutL proteins are homodimers, human MutS and MutL homologs are heterodimers. The role of hemimethylated dGATC sites as a signal for strand discrimination is not conserved from E. coli to human. Human MMR is presumed to be nick-directed in vivo, and is thought to discriminate daughter and template strands using a strand-specific nick.

## Genes
* LOCK900_2195: DNA mismatch repair protein MutS [K03555]
* LOCK900_0720: Recombination inhibitory protein MutS2 [K07456]
* LOCK900_2194: DNA mismatch repair protein MutL [K03572]
* LOCK900_0987: ATP-dependent DNA helicase UvrD/PcrA [K03657; EC 5.6.2.4]
* LOCK900_1921: DNA helicase [K03657; EC 5.6.2.4]
* LOCK900_1625: Exodeoxyribonuclease VII large subunit [K03601; EC 3.1.11.6]
* LOCK900_1624: Exodeoxyribonuclease VII small subunit [K03602; EC 3.1.11.6]
* LOCK900_1541: Single-stranded-DNA-specific exonuclease RecJ [K07462; EC 3.1.-.-]
* LOCK900_0009: Single-stranded DNA-binding protein [K03111]
* LOCK900_0011: Single-stranded DNA-binding protein [K03111]
* LOCK900_1069: Single-stranded DNA-binding protein [K03111]
* LOCK900_1343: DNA polymerase III alpha subunit [K02337; EC 2.7.7.7]
* LOCK900_1564: DNA polymerase III alpha subunit [K03763; EC 2.7.7.7]
* LOCK900_0002: DNA polymerase III beta subunit [K02338; EC 2.7.7.7]
* LOCK900_2227: DNA polymerase III subunits gamma and tau [K02343; EC 2.7.7.7]
* LOCK900_1306: DNA polymerase III delta subunit [K02340; EC 2.7.7.7]
* LOCK900_2221: DNA polymerase III delta prime subunit [K02341; EC 2.7.7.7]
* LOCK900_0931: Exonuclease [K02342; EC 2.7.7.7]
* LOCK900_0988: DNA ligase [K01972; EC 6.5.1.2]
* LOCK900_1910: Modification methylase EcoRV [K06223; EC 2.1.1.72]
